Bile acid metabolism in Escherichia coli ETEC H10407
Subsystem of AGORA2 Escherichia coli ETEC H10407, a genome-scale metabolic model of Escherichia coli ETEC H10407, version 2.01. It holds 6 reactions and 2 genes.

- Cholate + NAD+ <=> 3alpha,12alpha-Dihydroxy-7-oxo-5beta-cholanate + H+ + NADH in the cytosol. 7-alpha-hydroxysteroid dehydrogenase, no gene assigned.
- Cholate [periplasm] + NAD+ [cytosol] <=> 3alpha,12alpha-Dihydroxy-7-oxo-5beta-cholanate [periplasm] + H+ [cytosol] + NADH [cytosol]. 7-alpha hydroxysteroid dehydrogenase, NAD+ dependent, cholate specific, periplasmatic, no gene assigned.
- chenodeoxycholate [periplasm] + NAD+ [cytosol] <=> 7-Dehydrochenodeoxycholate [periplasm] + H+ [cytosol] + NADH [cytosol]. 7-alpha hydroxysteroid dehydrogenase, NAD+ dependent, chenodeoxycholate specific, periplasmatic, no gene assigned.
- Glycodeoxycholic Acid + H2O => deoxycholic acid + Glycine + H+ in the periplasm. Glycodeoxycholate hydrolysis by bile salt hydrolase (EC 3.5.1.24), periplasmatic, no gene assigned.
- 3alpha,7alpha,12alpha,24-Tetrahydroxy-5beta-cholestanoyl-CoA + NAD+ <=> 3alpha,7alpha,12alpha-trihydroxy-24-oxo-5beta-cholestan-26-oyl-CoA(4-) + H+ + NADH in the cytosol. rxn03289, encoded by ETEC_RS22365 or ETEC_RS13455.
- H2O + Taurodeoxycholic acid => deoxycholic acid + Taurine in the periplasm. Taurodeoxycholate hydrolysis by bile salt hydrolase (EC 3.5.1.24), periplasmatic, no gene assigned.